# Purine metabolism - Xanthomonas citri pv. fuscans
KEGG pathway xfu00230
Organism: Xanthomonas citri pv. fuscans (Prokaryotes > Bacteria > other Gammaproteobacteria > Xanthomonas)
The steps and any description are KEGG's general ones. This genome's genes are matched to them by orthology.
Class: Metabolism > Nucleotide metabolism

## De novo purine biosynthesis, PRPP + glutamine => IMP (module M00048, complete in this genome)
1) 5-Phospho-alpha-D-ribose 1-diphosphate + L-Glutamine => 5-Phosphoribosylamine. 5-Phosphoribosylamine + Diphosphate + L-Glutamate <=> L-Glutamine + 5-Phospho-alpha-D-ribose 1-diphosphate + H2O (R01072, EC 2.4.2.14). Catalysed by amidophosphoribosyltransferase: purF (XFF4834R_chr10360).
2) 5-Phosphoribosylamine => 5'-Phosphoribosylglycinamide. ATP + 5-Phosphoribosylamine + Glycine <=> ADP + Orthophosphate + 5'-Phosphoribosylglycinamide (R04144, EC 6.3.4.13). Catalysed by phosphoribosylamine---glycine ligase: purD (XFF4834R_chr05080).
3) 5'-Phosphoribosylglycinamide => 5'-Phosphoribosyl-N-formylglycinamide. 10-Formyltetrahydrofolate + 5'-Phosphoribosylglycinamide <=> Tetrahydrofolate + 5'-Phosphoribosyl-N-formylglycinamide (R04325, EC 2.1.2.2). Catalysed by phosphoribosylglycinamide formyltransferase 1: purN (XFF4834R_chr16780). Alternatively: Formate + ATP + 5'-Phosphoribosylglycinamide <=> ADP + Orthophosphate + 5'-Phosphoribosyl-N-formylglycinamide (R06974, EC 6.3.1.21). Catalysed by phosphoribosylglycinamide formyltransferase 2: purT (XFF4834R_chr33030).
4) 5'-Phosphoribosyl-N-formylglycinamide => 2-(Formamido)-N1-(5'-phosphoribosyl)acetamidine. ATP + 5'-Phosphoribosyl-N-formylglycinamide + L-Glutamine + H2O <=> ADP + Orthophosphate + 2-(Formamido)-N1-(5'-phosphoribosyl)acetamidine + L-Glutamate (R04463, EC 6.3.5.3). Catalysed by phosphoribosylformylglycinamidine synthase: purL (XFF4834R_chr34440).
5) 2-(Formamido)-N1-(5'-phosphoribosyl)acetamidine => Aminoimidazole ribotide. ATP + 2-(Formamido)-N1-(5'-phosphoribosyl)acetamidine <=> ADP + Orthophosphate + Aminoimidazole ribotide (R04208, EC 6.3.3.1). Catalysed by phosphoribosylformylglycinamidine cyclo-ligase: purM (XFF4834R_chr16800).
6) Aminoimidazole ribotide => 5-Carboxyamino-1-(5-phospho-D-ribosyl)imidazole. ATP + Aminoimidazole ribotide + HCO3- <=> ADP + Orthophosphate + 5-Carboxyamino-1-(5-phospho-D-ribosyl)imidazole (R07404, EC 6.3.4.18). Catalysed by 5-(carboxyamino)imidazole ribonucleotide synthase: purK (XFF4834R_chr26740).
7) 5-Carboxyamino-1-(5-phospho-D-ribosyl)imidazole <=> 1-(5-Phospho-D-ribosyl)-5-amino-4-imidazolecarboxylate (R07405, EC 5.4.99.18). Catalysed by 5-(carboxyamino)imidazole ribonucleotide mutase: purE (XFF4834R_chr26750).
8) 1-(5-Phospho-D-ribosyl)-5-amino-4-imidazolecarboxylate <=> 1-(5'-Phosphoribosyl)-5-amino-4-(N-succinocarboxamide)-imidazole. ATP + 1-(5-Phospho-D-ribosyl)-5-amino-4-imidazolecarboxylate + L-Aspartate <=> ADP + Orthophosphate + 1-(5'-Phosphoribosyl)-5-amino-4-(N-succinocarboxamide)-imidazole (R04591, EC 6.3.2.6). Catalysed by phosphoribosylaminoimidazole-succinocarboxamide synthase: XFF4834R_chr04590.
9) 1-(5'-Phosphoribosyl)-5-amino-4-(N-succinocarboxamide)-imidazole <=> 1-(5'-Phosphoribosyl)-5-amino-4-imidazolecarboxamide. 1-(5'-Phosphoribosyl)-5-amino-4-(N-succinocarboxamide)-imidazole <=> Fumarate + 1-(5'-Phosphoribosyl)-5-amino-4-imidazolecarboxamide (R04559, EC 4.3.2.2). Catalysed by adenylosuccinate lyase: purB (XFF4834R_chr29750).
10) 1-(5'-Phosphoribosyl)-5-amino-4-imidazolecarboxamide => 1-(5'-Phosphoribosyl)-5-formamido-4-imidazolecarboxamide. 10-Formyltetrahydrofolate + 1-(5'-Phosphoribosyl)-5-amino-4-imidazolecarboxamide <=> Tetrahydrofolate + 1-(5'-Phosphoribosyl)-5-formamido-4-imidazolecarboxamide (R04560, EC 2.1.2.3). Catalysed by phosphoribosylaminoimidazolecarboxamide formyltransferase / IMP cyclohydrolase: purH (XFF4834R_chr05100).
11) 1-(5'-Phosphoribosyl)-5-formamido-4-imidazolecarboxamide <=> IMP. IMP + H2O <=> 1-(5'-Phosphoribosyl)-5-formamido-4-imidazolecarboxamide (R01127, EC 3.5.4.10). Catalysed by phosphoribosylaminoimidazolecarboxamide formyltransferase / IMP cyclohydrolase: purH.

## Adenine ribonucleotide degradation, AMP => Urate (module M00958, complete in this genome)
1) AMP => IMP. Reaction R00181. No gene is listed for this step.
2) IMP => Inosine. IMP + H2O <=> Inosine + Orthophosphate (R01126, EC 3.1.3.5). Catalysed by 5'-nucleotidase: XFF4834R_chr29170; 5'/3'-nucleotidase: surE (XFF4834R_chr27860).
3) From the substrate of step 1: AMP => Adenosine. AMP + H2O <=> Adenosine + Orthophosphate (R00183, EC 3.1.3.5). Catalysed by 5'-nucleotidase: XFF4834R_chr29170; 5'/3'-nucleotidase: surE.
4) Adenosine => Inosine. Adenosine + H2O <=> Inosine + Ammonia (R01560, EC 3.5.4.4). Catalysed by adenosine deaminase: add (XFF4834R_chr02820); purine-nucleoside/S-methyl-5'-thioadenosine phosphorylase / adenosine deaminase: XFF4834R_chr14110.
5) Inosine <=> Hypoxanthine. Inosine + Orthophosphate <=> Hypoxanthine + alpha-D-Ribose 1-phosphate (R01863, EC 2.4.2.1). Catalysed by purine-nucleoside/S-methyl-5'-thioadenosine phosphorylase / adenosine deaminase: XFF4834R_chr14110.
6) Hypoxanthine => Xanthine. Hypoxanthine + NAD+ + H2O <=> Xanthine + NADH + H+ (R01768, EC 1.17.1.4). Catalysed by xanthine dehydrogenase YagR molybdenum-binding subunit: XFF4834R_chr17390, XFF4834R_chr33540; xanthine dehydrogenase YagS FAD-binding subunit: XFF4834R_chr17380, XFF4834R_chr33530; xanthine dehydrogenase YagT iron-sulfur-binding subunit: XFF4834R_chr17370, XFF4834R_chr33520.
7) Xanthine => Urate. Xanthine + NAD+ + H2O <=> Urate + NADH + H+ (R02103, EC 1.17.1.4). Catalysed by xanthine dehydrogenase YagR molybdenum-binding subunit: XFF4834R_chr17390, XFF4834R_chr33540; xanthine dehydrogenase YagS FAD-binding subunit: XFF4834R_chr17380, XFF4834R_chr33530; xanthine dehydrogenase YagT iron-sulfur-binding subunit: XFF4834R_chr17370, XFF4834R_chr33520.

## Guanine ribonucleotide biosynthesis, IMP => GDP,GTP (module M00050, complete in this genome)
1) IMP => Xanthosine 5'-phosphate. IMP + NAD+ + H2O <=> Xanthosine 5'-phosphate + NADH + H+ (R01130, EC 1.1.1.205). Catalysed by IMP dehydrogenase: guaB (XFF4834R_chr22910).
2) Xanthosine 5'-phosphate => GMP. ATP + Xanthosine 5'-phosphate + Ammonia <=> AMP + Diphosphate + GMP (R01230, EC 6.3.5.2). Catalysed by GMP synthase (glutamine-hydrolysing): guaA (XFF4834R_chr22900), XFF4834R_chr40880. Alternatively: ATP + Xanthosine 5'-phosphate + L-Glutamine + H2O <=> AMP + Diphosphate + GMP + L-Glutamate (R01231, EC 6.3.5.2). Catalysed by GMP synthase (glutamine-hydrolysing): guaA, XFF4834R_chr40880.
3) GMP <=> GDP. ATP + GMP <=> ADP + GDP (R00332, EC 2.7.4.8). Catalysed by guanylate kinase: gmk (XFF4834R_chr12490).
4) GDP <=> GTP. ATP + GDP <=> ADP + GTP (R00330, EC 2.7.4.6). Catalysed by nucleoside-diphosphate kinase: ndk (XFF4834R_chr21180).

## Adenine ribonucleotide biosynthesis, IMP => ADP,ATP (module M00049, complete in this genome)
1) IMP => N6-(1,2-Dicarboxyethyl)-AMP. GTP + IMP + L-Aspartate <=> GDP + Orthophosphate + N6-(1,2-Dicarboxyethyl)-AMP (R01135, EC 6.3.4.4). Catalysed by adenylosuccinate synthase: purA (XFF4834R_chr33880).
2) N6-(1,2-Dicarboxyethyl)-AMP => AMP. N6-(1,2-Dicarboxyethyl)-AMP <=> Fumarate + AMP (R01083, EC 4.3.2.2). Catalysed by adenylosuccinate lyase: purB.
3) AMP <=> ADP. ATP + AMP <=> 2 ADP (R00127, EC 2.7.4.3). Catalysed by adenylate kinase: adk (XFF4834R_chr12100).
4) ADP <=> ATP. ATP + NDP <=> ADP + Nucleoside triphosphate (R00331, EC 2.7.4.6). Catalysed by nucleoside-diphosphate kinase: ndk.

## Deoxyribonucleotide biosynthesis, ADP/GDP/CDP/UDP => dATP/dGTP/dCTP/dUTP (module M00053, complete in this genome)
1) ADP => dADP. dADP + Thioredoxin disulfide + H2O <=> Thioredoxin + ADP (R02017, EC 1.17.4.1). Catalysed by ribonucleoside-diphosphate reductase alpha chain: nrdA (XFF4834R_chr39410); ribonucleoside-diphosphate reductase beta chain: nrdB (XFF4834R_chr39400).
2) dADP <=> dATP. ATP + dADP <=> ADP + dATP (R01137, EC 2.7.4.6). Catalysed by nucleoside-diphosphate kinase: ndk.
3) New starting compound: GDP => dGDP. dGDP + Thioredoxin disulfide + H2O <=> GDP + Thioredoxin (R02019, EC 1.17.4.1). Catalysed by ribonucleoside-diphosphate reductase alpha chain: nrdA; ribonucleoside-diphosphate reductase beta chain: nrdB.
4) dGDP <=> dGTP. ATP + dGDP <=> ADP + dGTP (R01857, EC 2.7.4.6). Catalysed by nucleoside-diphosphate kinase: ndk.
5) New starting compound: CDP => dCDP. dCDP + Thioredoxin disulfide + H2O <=> Thioredoxin + CDP (R02024, EC 1.17.4.1). Catalysed by ribonucleoside-diphosphate reductase alpha chain: nrdA; ribonucleoside-diphosphate reductase beta chain: nrdB.
6) dCDP => dCTP. ATP + dCDP <=> ADP + dCTP (R02326, EC 2.7.4.6). Catalysed by nucleoside-diphosphate kinase: ndk.
7) New starting compound: UDP => dUDP. dUDP + Thioredoxin disulfide + H2O <=> Thioredoxin + UDP (R02018, EC 1.17.4.1). Catalysed by ribonucleoside-diphosphate reductase alpha chain: nrdA; ribonucleoside-diphosphate reductase beta chain: nrdB.
8) dUDP => dUTP. ATP + dUDP <=> ADP + dUTP (R02331, EC 2.7.4.6). Catalysed by nucleoside-diphosphate kinase: ndk.

## Purine degradation, xanthine => urea (module M00546, partly present)
1) Xanthine => Urate. Reaction R02103 (XFF4834R_chr17390, XFF4834R_chr33540, XFF4834R_chr17380, XFF4834R_chr33530, XFF4834R_chr17370, XFF4834R_chr33520), as in step 7 of module M00958.
2) Urate => 5-Hydroxyisourate. Urate + NADH + H+ + Oxygen <=> 5-Hydroxyisourate + NAD+ + H2O (R09514, EC 1.14.13.113). Catalysed by FAD-dependent urate hydroxylase: XFF4834R_chr02700.
3) 5-Hydroxyisourate => 5-Hydroxy-2-oxo-4-ureido-2,5-dihydro-1H-imidazole-5-carboxylate. 5-Hydroxyisourate + H2O <=> 5-Hydroxy-2-oxo-4-ureido-2,5-dihydro-1H-imidazole-5-carboxylate (R06601, EC 3.5.2.17). Catalysed by 5-hydroxyisourate hydrolase: pucM (XFF4834R_chr02690).
4) 5-Hydroxy-2-oxo-4-ureido-2,5-dihydro-1H-imidazole-5-carboxylate => (S)-Allantoin. 5-Hydroxy-2-oxo-4-ureido-2,5-dihydro-1H-imidazole-5-carboxylate <=> (S)-Allantoin + CO2 (R06604, EC 4.1.1.97). Catalysed by 2-oxo-4-hydroxy-4-carboxy-5-ureidoimidazoline decarboxylase: XFF4834R_chr02710.
5) (S)-Allantoin <=> Allantoate. (S)-Allantoin + H2O <=> Allantoate (R02425, EC 3.5.2.5). Catalysed by allantoinase: XFF4834R_chr02730.
6) Allantoate <=> Urea. Reaction R02422. No gene is listed for this step.

## Guanine ribonucleotide degradation, GMP => Urate (module M00959, partly present)
1) GMP => Guanosine. GMP + H2O <=> Guanosine + Orthophosphate (R01227, EC 3.1.3.5). Catalysed by 5'-nucleotidase: XFF4834R_chr29170; 5'/3'-nucleotidase: surE.
2) Guanosine <=> Guanine. Guanosine + Orthophosphate <=> Guanine + alpha-D-Ribose 1-phosphate (R02147, EC 2.4.2.1). Catalysed by purine-nucleoside/S-methyl-5'-thioadenosine phosphorylase / adenosine deaminase: XFF4834R_chr14110.
3) Guanine => Xanthine. Reaction R01676. No gene is listed for this step.
4) Xanthine => Urate. Reaction R02103 (XFF4834R_chr17390, XFF4834R_chr33540, XFF4834R_chr17380, XFF4834R_chr33530, XFF4834R_chr17370, XFF4834R_chr33520), as in step 7 of module M00958.

## Further reactions
D-Ribose 5-phosphate => 5-Phospho-alpha-D-ribose 1-diphosphate. ATP + D-Ribose 5-phosphate <=> AMP + 5-Phospho-alpha-D-ribose 1-diphosphate (R01049, EC 2.7.6.1). Catalysed by ribose-phosphate pyrophosphokinase: prsA (XFF4834R_chr09560).
1-(5'-Phosphoribosyl)-5-amino-4-imidazolecarboxamide <=> 5-Amino-4-imidazolecarboxyamide. 1-(5'-Phosphoribosyl)-5-amino-4-imidazolecarboxamide + Diphosphate <=> 5-Amino-4-imidazolecarboxyamide + 5-Phospho-alpha-D-ribose 1-diphosphate (R04378, EC 2.4.2.7). Catalysed by adenine phosphoribosyltransferase: apt (XFF4834R_chr24020).
AMP => Adenine. AMP + H2O <=> Adenine + D-Ribose 5-phosphate (R00182, EC 3.2.2.4). Catalysed by pyrimidine/purine-5'-nucleotide nucleosidase: XFF4834R_chr26680.
Hypoxanthine => IMP. IMP + Diphosphate <=> Hypoxanthine + 5-Phospho-alpha-D-ribose 1-diphosphate (R01132, EC 2.4.2.8). Catalysed by hypoxanthine phosphoribosyltransferase: hpt (XFF4834R_chr31660).
dAMP <=> dADP. ATP + dAMP <=> ADP + dADP (R01547, EC 2.7.4.3). Catalysed by adenylate kinase: adk.
dAMP <=> Deoxyadenosine. dAMP + H2O <=> Deoxyadenosine + Orthophosphate (R02088, EC 3.1.3.5). Catalysed by 5'-nucleotidase: XFF4834R_chr29170; 5'/3'-nucleotidase: surE.
Deoxyadenosine => Deoxyinosine. Deoxyadenosine + H2O <=> Deoxyinosine + Ammonia (R02556, EC 3.5.4.4). Catalysed by adenosine deaminase: add.
AMP <=> Adenine. AMP + Diphosphate <=> Adenine + 5-Phospho-alpha-D-ribose 1-diphosphate (R00190, EC 2.4.2.7). Catalysed by adenine phosphoribosyltransferase: apt.
Adenosine <=> AMP. ATP + Adenosine <=> ADP + AMP (R00185, EC 2.7.1.20). Catalysed by adenosine kinase: XFF4834R_chr06640.
Adenosine <=> Adenine. Adenosine + Orthophosphate <=> Adenine + alpha-D-Ribose 1-phosphate (R01561, EC 2.4.2.1). Catalysed by purine-nucleoside/S-methyl-5'-thioadenosine phosphorylase / adenosine deaminase: XFF4834R_chr14110.
Xanthine => Xanthosine 5'-phosphate. Xanthosine 5'-phosphate + Diphosphate <=> Xanthine + 5-Phospho-alpha-D-ribose 1-diphosphate (R02142, EC 2.4.2.8). Catalysed by hypoxanthine phosphoribosyltransferase: hpt.
Xanthosine 5'-phosphate => Xanthosine. Xanthosine 5'-phosphate + H2O <=> Xanthosine + Orthophosphate (R02719, EC 3.1.3.5). Catalysed by 5'-nucleotidase: XFF4834R_chr29170; 5'/3'-nucleotidase: surE.
Allantoate => (S)-Ureidoglycine. Allantoate + H2O <=> (S)-Ureidoglycine + Ammonia + CO2 (R02423, EC 3.5.3.9). Catalysed by allantoate deiminase: allC (XFF4834R_chr02750).
Oxamate => Oxalate + Ammonia. Oxamate + H2O <=> Oxalate + Ammonia (R11617, EC 3.5.1.126). Catalysed by oxamate amidohydrolase: ggt1 (XFF4834R_chr02790).
(S)-Ureidoglycine => Glycine + Oxalureate. (S)-Ureidoglycine + Glyoxylate <=> Glycine + Oxalureate (R10908, EC 2.6.1.112). Catalysed by (S)-ureidoglycine---glyoxylate transaminase: XFF4834R_chr02740.
P1,P4-Bis(5'-adenosyl)tetraphosphate => ADP. P1,P4-Bis(5'-adenosyl)tetraphosphate + H2O <=> 2 ADP (R00125, EC 3.6.1.41). Catalysed by bis(5'-nucleosyl)-tetraphosphatase (symmetrical): apaH (XFF4834R_chr08650).
ATP => AMP. ATP + H2O <=> AMP + Diphosphate (R00087, EC 3.6.1.9). Catalysed by nucleoside triphosphate diphosphatase: mazG (XFF4834R_chr15690).
Guanine => GMP. GMP + Diphosphate <=> Guanine + 5-Phospho-alpha-D-ribose 1-diphosphate (R01229, EC 2.4.2.8). Catalysed by hypoxanthine phosphoribosyltransferase: hpt.
dGTP => dGMP. dGTP + H2O <=> dGMP + Diphosphate (R01855, EC 3.6.1.-). Catalysed by XTP/dITP diphosphohydrolase: rdgB (XFF4834R_chr12450).
dGMP <=> Deoxyguanosine. dGMP + H2O <=> Deoxyguanosine + Orthophosphate (R01968, EC 3.1.3.5). Catalysed by 5'-nucleotidase: XFF4834R_chr29170; 5'/3'-nucleotidase: surE.
dGMP <=> dGDP. ATP + dGMP <=> ADP + dGDP (R02090, EC 2.7.4.8). Catalysed by guanylate kinase: gmk.
N6-Succino-2-amino-2'-deoxyadenylate => dZMP. N6-Succino-2-amino-2'-deoxyadenylate <=> dZMP + Fumarate (R12851, EC 4.3.2.2). Catalysed by adenylosuccinate lyase: purB.
dZMP => dZDP. dZMP + ATP <=> dZDP + ADP (R12852, EC 2.7.4.8). Catalysed by guanylate kinase: gmk.
dZDP => dZTP. dZDP + ATP <=> dZTP + ADP (R12853, EC 2.7.4.6). Catalysed by nucleoside-diphosphate kinase: ndk.
GTP => GMP. GTP + H2O <=> GMP + Diphosphate (R00426, EC 3.6.1.9). Catalysed by nucleoside triphosphate diphosphatase: mazG.
GTP => Guanosine 3'-diphosphate 5'-triphosphate. ATP + GTP <=> AMP + Guanosine 3'-diphosphate 5'-triphosphate (R00429, EC 2.7.6.5). Catalysed by GTP pyrophosphokinase: relA (XFF4834R_chr15200); GTP diphosphokinase / guanosine-3',5'-bis(diphosphate) 3'-diphosphatase: spoT (XFF4834R_chr12510).
Guanosine 3'-diphosphate 5'-triphosphate <=> Guanosine 3',5'-bis(diphosphate). Guanosine 3'-diphosphate 5'-triphosphate + H2O <=> Guanosine 3',5'-bis(diphosphate) + Orthophosphate (R03409, EC 3.6.1.11, 3.6.1.40). Catalysed by exopolyphosphatase / guanosine-5'-triphosphate,3'-diphosphate pyrophosphatase: ppx (XFF4834R_chr10430).
Guanosine 3',5'-bis(diphosphate) <=> GDP. Guanosine 3',5'-bis(diphosphate) + H2O <=> GDP + Diphosphate (R00336, EC 3.1.7.2). Catalysed by GTP diphosphokinase / guanosine-3',5'-bis(diphosphate) 3'-diphosphatase: spoT.
IDP <=> ITP. ATP + IDP <=> ADP + ITP (R00722, EC 2.7.4.6). Catalysed by nucleoside-diphosphate kinase: ndk.
ITP => IMP. ITP + H2O <=> IMP + Diphosphate (R00720, EC 3.6.1.66). Catalysed by XTP/dITP diphosphohydrolase: rdgB; nucleoside triphosphate diphosphatase: mazG.
ADP-ribose => D-Ribose 5-phosphate. ADP-ribose + H2O <=> AMP + D-Ribose 5-phosphate (R01054, EC 3.6.1.13, 3.6.1.-). Catalysed by ADP-ribose diphosphatase: XFF4834R_chr09170; ADP compounds hydrolase: nudE (XFF4834R_chr15670).
alpha-D-Ribose 1-phosphate <=> D-Ribose 5-phosphate (R01057, EC 5.4.2.2). Catalysed by phosphomannomutase / phosphoglucomutase: xanA (XFF4834R_chr34730), XFF4834R_chr38000.
XTP => Xanthosine 5'-phosphate. XTP + H2O <=> Xanthosine 5'-phosphate + Diphosphate (R02720, EC 3.6.1.66). Catalysed by XTP/dITP diphosphohydrolase: rdgB.
dIDP <=> dITP. ATP + dIDP <=> ADP + dITP (R03530, EC 2.7.4.6). Catalysed by nucleoside-diphosphate kinase: ndk.
dITP => 2'-Deoxyinosine 5'-phosphate. dITP + H2O <=> 2'-Deoxyinosine 5'-phosphate + Diphosphate (R03531, EC 3.6.1.66). Catalysed by XTP/dITP diphosphohydrolase: rdgB.
3'-AMP => Adenosine. 3'-AMP + H2O <=> Adenosine + Orthophosphate (R01562, EC 3.1.3.6). Catalysed by 5'/3'-nucleotidase: surE.
Guanosine 3'-phosphate => Guanosine. Guanosine 3'-phosphate + H2O <=> Guanosine + Orthophosphate (R02148, EC 3.1.3.6). Catalysed by 5'/3'-nucleotidase: surE.
Sulfate => Adenylyl sulfate. ATP + Sulfate <=> Diphosphate + Adenylyl sulfate (R00529, EC 2.7.7.4). Catalysed by bifunctional enzyme CysN/CysC: cysN (XFF4834R_chr13210); sulfate adenylyltransferase subunit 2: cysD (XFF4834R_chr13200).
Adenylyl sulfate => 3'-Phosphoadenylyl sulfate. ATP + Adenylyl sulfate <=> ADP + 3'-Phosphoadenylyl sulfate (R00509, EC 2.7.1.25). Catalysed by bifunctional enzyme CysN/CysC: cysN.

## Other genes on the map
XFF4834R_chr31710: putative adenylate cyclase family

## Modules complete in this genome
De novo purine biosynthesis, PRPP + glutamine => IMP (M00048)
Adenine ribonucleotide biosynthesis, IMP => ADP,ATP (M00049)
Guanine ribonucleotide biosynthesis, IMP => GDP,GTP (M00050)
Deoxyribonucleotide biosynthesis, ADP/GDP/CDP/UDP => dATP/dGTP/dCTP/dUTP (M00053)
PRPP biosynthesis, ribose-5P => PRPP (M00005)
Adenine ribonucleotide degradation, AMP => Urate (M00958)
